NT5005 (franciscozorrilla/melanie_screen_GEMs), a genome-scale metabolic model of an organism or community that the file does not name: subsystems with one or two reactions
The model file names no subsystems; reactions are grouped by the subsystem or pathway that their identifiers have in BiGG, VMH, KEGG or MetaCyc, so a group may be only a fragment of its pathway.

- Acetyl phosphate + H2O -> Acetate + H+ + Phosphate in the cytosol. Acylphosphatase (2) (EC 3.6.1.7), encoded by NZ_CP022413_2_2856.
Subsystem: Pyruvate Met

- DAMP + DATP <-> 2 DADP in the cytosol. Adenylate kinase (d form), encoded by NZ_CP022413_2_2461.
- ATP + H+ + Sulfate -> Adenosine 5'-phosphosulfate + Diphosphate in the cytosol. Sulfate adenylyltransferase (EC 2.7.7.4), encoded by NZ_CP022413_2_1080.
Subsystem: Nucleotides

- 5-amino-1-(5-phospho-D-ribosyl)imidazole + 2 H+ -> 4-Amino-5-hydroxymethyl-2-methylpyrimidine + Glycolaldehyde + Phosphate in the cytosol. 4 amino 5 hydroxymethyl 2 methylpyrimidine synthetase, encoded by NZ_CP022413_2_593.
Subsystem: Thiamine metabolism

- 5-amino-1-(5-phospho-D-ribosyl)imidazole + CO2 <-> 5-amino-1-(5-phospho-D-ribosyl)imidazole-4-carboxylate + H+ in the cytosol. Phosphoribosylaminoimidazole carboxylase (EC 4.1.1.21), encoded by NZ_CP022413_2_2333.
Subsystem: IMP Biosynthesis

- D-Glyceraldehyde + H+ + Nicotinamide adenine dinucleotide phosphate - reduced -> Glycerol + Nicotinamide adenine dinucleotide phosphate in the cytosol. Alcohol dehydrogenase  glycerol  NADP (EC 1.1.1.72), encoded by NZ_CP022413_2_2317.
- D-Glyceraldehyde + H2O + Nicotinamide adenine dinucleotide -> (R)-Glycerate + 2 H+ + Nicotinamide adenine dinucleotide - reduced in the cytosol. D-Glyceraldehyde dehydrogenase (EC 1.2.1.3), encoded by NZ_CP022413_2_2144.
Subsystem: Glycerolipid metabolism

- H2O + Nicotinamide adenine dinucleotide + Indole 3 acetaldehyde -> 2 H+ + Nicotinamide adenine dinucleotide - reduced + Indole 3 acetate in the cytosol. Aldehyde dehydrogenase (indole-3-acetaldehyde, NAD) (EC 1.2.1.3), encoded by NZ_CP022413_2_2144.
- 2-Oxoglutarate + L-Tryptophan <-> L-Glutamate + Indolepyruvate in the cytosol. Tryptophan transaminase (EC 2.6.1.27), encoded by NZ_CP022413_2_2163 or NZ_CP022413_2_2788.
Subsystem: Tryptophan metabolism

- 2-Demethylmenaquinone 8 + S-Adenosyl-L-methionine + H+ -> S-Adenosyl-L-homocysteine + Menaquinol 8 in the cytosol. S-adenosylmethione:2-demthylmenaquinone methyltransferase (menaquinone 8), encoded by NZ_CP022413_2_2143.
Subsystem: Ubiquinone Biosynthesis

- Beta-Alanine + Pyruvate <-> L-Alanine + Malonate semialdehyde in the cytosol. B alanine pyruvate aminotransferase (EC 2.6.1.18), no gene assigned.
Subsystem: beta-Alanine metabolism

- Nicotinamide adenine dinucleotide + R R 2 3 Butanediol <-> H+ + Nicotinamide adenine dinucleotide - reduced + R Acetoin in the cytosol. R R  butanediol dehydrogenase (EC 1.1.1.4), encoded by NZ_CP022413_2_2109.
- CO2 + H2O <-> H+ + Bicarbonate in the cytosol. HCO3 equilibration reaction (EC 4.2.1.1), spontaneous (no gene).
Subsystem: Butanoate metabolism

- H2O + Choline sulfate -> Choline + H+ + Sulfate in the cytosol. CHOLINE-SULFATASE-RXN (EC 3.1.6.6), encoded by NZ_CP022413_2_546.
Subsystem: Alternate Carbon and Nitrogen source, Amines and Polyamines Metabolism

- H2O + 2 Ferredoxin (oxidized) 2[4Fe-4S] + Carbon monoxide -> CO2 + 2 H+ + 2 Ferredoxin (reduced) 2[4Fe-4S] in the cytosol. CODH2r, encoded by NZ_CP022413_2_1532.
Subsystem: Methanogenesis

- CO2 + Coenzyme A + H+ + Ferredoxin (reduced form 4:2) + Methylcorrinoid iron sulfur protein -> Acetyl-CoA + H2O + Ferredoxin (oxidized form 4:2) + Corrinoid Iron sulfur protein in the cytosol. CODH/Acetyl-CoA synthase (Wood-Ljundahl), encoded by NZ_CP022413_2_1525 and NZ_CP022413_2_1526 and NZ_CP022413_2_1528 and NZ_CP022413_2_1529 and NZ_CP022413_2_1530 and NZ_CP022413_2_1531 and NZ_CP022413_2_1532 and NZ_CP022413_2_1533.
- 5-Methyltetrahydrofolate + Corrinoid Iron sulfur protein <-> 5,6,7,8-Tetrahydrofolate + Methylcorrinoid iron sulfur protein in the cytosol. Methyltetrahydrofolate:corrinoid/iron-sulfur protein methyltransferase (MeTr), encoded by NZ_CP022413_2_1527.
Subsystem: Wood Ljungadhl Pathway

- Dihydroneopterin -> Glycolaldehyde + 2 Amino 4 hydroxy 6 hydroxymethyl 7 8 dihydropteridine in the cytosol. Dihydroneopterin aldolase, encoded by NZ_CP022413_2_1311.
- 4-Aminobenzoate + 2 Amino 4 hydroxy 6 hydroxymethyl 7 8 dihydropteridine -> Dihydropteroate + H2O in the cytosol. Dihydropteroate synthase, encoded by NZ_CP022413_2_1310.
Subsystem: Folate biosynthesis

- GTP + 3 H2O -> Formate + 2 H+ + Diphosphate + 2 5 Diamino 6 hydroxy 4 5 phosphoribosylamino pyrimidine in the cytosol. GTP cyclohydrolase II, encoded by NZ_CP022413_2_1948.
- H+ + H2O + 2 5 Diamino 6 hydroxy 4 5 phosphoribosylamino pyrimidine -> 5-Amino-6-(5'-phosphoribosylamino)uracil + Ammonium in the cytosol. Diaminohydroxyphosphoribosylaminopyrimidine deaminase, encoded by NZ_CP022413_2_1950.
Subsystem: Riboflavin metabolism

- Farnesyl diphosphate + 7 Isopentenyl diphosphate -> 7 Diphosphate + All trans Decaprenyl diphosphate in the cytosol. Decaprenyl synthase (EC 2.5.1.91), encoded by NZ_CP022413_2_1655.
- Isopentenyl diphosphate + All trans Decaprenyl diphosphate -> Diphosphate + Undecaprenyl diphosphate in the cytosol. Undecaprenyl-diphosphate synthase, encoded by NZ_CP022413_2_1655.
Subsystem: Polyprenyl Metabolism

- Methanesulfonate + O2 + Flavin mononucleotide reduced -> Formaldehyde + FMN + H+ + H2O + Sulfite in the cytosol. FmnRD dependent monooxygenase  methanesulfonate, no gene assigned.
Subsystem: Phosphate and sulfur

- FMN + H+ + Nicotinamide adenine dinucleotide phosphate - reduced -> Nicotinamide adenine dinucleotide phosphate + Flavin mononucleotide reduced in the cytosol. FMN reductase  NADPH dependent, encoded by NZ_CP022413_2_2353.
Subsystem: Membrane bioenergetics

- Alpha-D-Galactose 1-phosphate + H+ + UTP <-> Diphosphate + UDPgalactose in the cytosol. Galactose 1 phosphate uridylyltransferase (EC 2.7.7.64), encoded by NZ_CP022413_2_1605.
- H2O + Raffinose -> D-Galactose + Sucrose in the cytosol. Raffinose galactohydrolase (EC 3.2.1.22), encoded by NZ_CP022413_2_467.
Subsystem: Galactose metabolism

- 3 H2O + Beta-1,3/1,4-glucan (Barley, n=4, Glc beta1->3,4 Glc) -> 4 D-Glucose in the cytosol. Glucan hydrolysis by beta-1,4- and beta-1,3 glucosidase, encoded by NZ_CP022413_2_2910 or NZ_CP022413_2_386.
- 5 H2O + Beta-1,3/1,4-glucan (Barley, n=6, Glc beta1->3,4 Glc) -> 6 D-Glucose in the cytosol. Glucan hydrolysis by beta-1,4- and beta-1,3 glucosidase, encoded by NZ_CP022413_2_2910 or NZ_CP022413_2_386.
Subsystem: Glucan Metabolism

- 4-Aminobutanoate [cytosol] + L-Glutamate [extracellular space] <-> L-Glutamate [cytosol] + 4-Aminobutanoate [extracellular space]. 4-aminobutyrate/glutamate antiport, no gene assigned.
Subsystem: Putative Transporters

- ATP + (R)-Glycerate -> 3-Phospho-D-glycerate + ADP + H+ in the cytosol. Glycerate kinase (EC 2.7.1.31), encoded by NZ_CP022413_2_2561.
Subsystem: Glyoxylate Metabolism

- (R)-S-Lactoylglutathione <-> Reduced glutathione + Methylglyoxal in the cytosol. Glyoxalase I; Ni-dependent (EC 4.4.1.5), encoded by NZ_CP022413_2_1107.
Subsystem: Calvin cycle/Pentose phosphate pathway

- Guanosine + H2O -> Guanine + D-Ribose in the cytosol. Gnnuc (EC 3.2.2.8), encoded by NZ_CP022413_2_380.
Subsystem: Purine metabolism

- 2 H+ + Nicotinamide adenine dinucleotide - reduced + Hydroxylamine -> H2O + Nicotinamide adenine dinucleotide + Ammonium in the cytosol. Hydroxylamine reductase (EC 1.7.99.1), encoded by NZ_CP022413_2_459.
Subsystem: Nitrite metabolism

- Myo-Inositol + Nicotinamide adenine dinucleotide -> H+ + Nicotinamide adenine dinucleotide - reduced + 2-Inosose in the cytosol. Inositol 2-dehydrogenase (EC 1.1.1.18), encoded by NZ_CP022413_2_28.
- ATP + Phosphate + Pyruvate -> AMP + H+ + Phosphoenolpyruvate + Diphosphate in the cytosol. Pyruvate,phosphate dikinase. (EC 2.7.9.1), encoded by NZ_CP022413_2_859.
Subsystem: Central Metabolism

- H2O + 4-Imidazolone-5-propanoate -> N-Formimidoyl-L-glutamate in the cytosol. Imidazolonepropionase (EC 3.5.2, 3.5.2.7), encoded by NZ_CP022413_2_2194.
- O-Succinyl-L-homoserine + Methanethiol -> H+ + L-Methionine + Succinate in the cytosol. O succinylhomoserine lyase  methanethiol (EC 4.2.99.9), no gene assigned.
Subsystem: Amino acids and related molecules

- Acetyl-CoA + 17 H+ + 6 Malonyl-CoA + 12 Nicotinamide adenine dinucleotide phosphate - reduced -> 6 CO2 + 7 Coenzyme A + 5 H2O + 12 Nicotinamide adenine dinucleotide phosphate + Tetradecanoate (n-C14:0) in the cytosol. B-ketoacyl synthetase (n-C14:0) (EC 2.3.1.41), encoded by (NZ_CP022413_2_1097 and NZ_CP022413_2_2084 and NZ_CP022413_2_2085 and NZ_CP022413_2_2086) or (NZ_CP022413_2_2082 and NZ_CP022413_2_2084 and NZ_CP022413_2_2085 and NZ_CP022413_2_2086).
Subsystem: Lipids

- Acetyl-CoA + 20 H+ + 7 Malonyl-CoA + 14 Nicotinamide adenine dinucleotide phosphate - reduced -> 7 CO2 + 8 Coenzyme A + 6 H2O + Hexadecanoate (n-C16:0) + 14 Nicotinamide adenine dinucleotide phosphate in the cytosol. B-ketoacyl synthetase (palmitate, n-C16:0) (EC 2.3.1.85), encoded by (NZ_CP022413_2_2084 and NZ_CP022413_2_2085 and NZ_CP022413_2_2086) or (NZ_CP022413_2_2082 and NZ_CP022413_2_2084 and NZ_CP022413_2_2085 and NZ_CP022413_2_2086).
Subsystem: Fatty acid elongation

- H2O + Laminaribiose -> 2 D-Glucose in the cytosol. Laminaribiase, encoded by NZ_CP022413_2_2910 or NZ_CP022413_2_386.
Subsystem: Laminarine Metabolism

- Maltohexaose [extracellular space] -> Maltohexaose [periplasm]. Maltohexaose transport via diffusion (extracellular to periplasm) irreversible, no gene assigned.
- Protoheme [periplasm] -> Protoheme [extracellular space]. Protoheme transport irreversible out via diffusion (periplasm to extracellular), no gene assigned.
Subsystem: Transport, Outer Membrane

- H+ + Nicotinamide adenine dinucleotide phosphate - reduced + 0.5 O2 -> H2O + Nicotinamide adenine dinucleotide phosphate in the cytosol. Mehler reaction (EC 1.6.3.2), encoded by NZ_CP022413_2_600.
Subsystem: Photosynthesis

- 4.5 H+ [cytosol] + Nicotinamide adenine dinucleotide - reduced [cytosol] + Ubiquinone-8 [cytosol] -> Nicotinamide adenine dinucleotide [cytosol] + Ubiquinol-8 [cytosol] + 3.5 H+ [extracellular space]. NADH dehydrogenase (ubiquinone-8 & 3.5 protons) (EC 1.6.5.3), encoded by NZ_CP022413_2_614.
Subsystem: Oxidoreduction of electron transfer metabolites

- H+ + Nicotinate + 5-Phospho-alpha-D-ribose 1-diphosphate -> Nicotinate D-ribonucleotide + Diphosphate in the cytosol. NAPRTase (EC 2.4.2.11), encoded by NZ_CP022413_2_40.
Subsystem: Nicotinate and nicotinamide metabolism

- H+ + Ammonium hydroxide <-> H2O + Ammonium in the cytosol. NH4OH dissociation, no gene assigned.
Subsystem: Other Amino Acid Metabolism

- ATP + H2O -> ADP + H+ + Phosphate in the cytosol. Nucleoside-triphosphatase (ATP) (EC 3.6.4.9), encoded by NZ_CP022413_2_2117 or NZ_CP022413_2_2295 or NZ_CP022413_2_631.
- ATP + H2O -> ADP + H+ + Phosphate in the cytosol. ATP maintenance requirement (EC 3.6.1.15, 3.6.1.3, 3.6.1.5), spontaneous (no gene).
Subsystem: Biomass and maintenance functions

- 2 H+ + Nitrate + Ferredoxin (reduced form 4:2) -> H2O + Nitrite + Ferredoxin (oxidized form 4:2) in the cytosol. Nitrate reductase (ferredoxin), encoded by NZ_CP022413_2_1242.
- 5 H+ + Nitrite + 2 Ferredoxin (reduced form 4:2) -> H2O + 2 Ferredoxin (oxidized form 4:2) + Hydroxylamine in the cytosol. Nitrite Reductase (hydroxylamine forming), no gene assigned.
Subsystem: Nitrate Reduction Pathway

- ATP [cytosol] + H2O [cytosol] + Ornithine [extracellular space] -> ADP [cytosol] + H+ [cytosol] + Ornithine [cytosol] + Phosphate [cytosol]. Ornithine transport via ABC system (EC 3.6.3.21), encoded by NZ_CP022413_2_776 or (NZ_CP022413_2_398 and NZ_CP022413_2_400).
Subsystem: ORN transport

- ATP + Bicarbonate + Pyruvate -> ADP + H+ + Oxaloacetate + Phosphate in the cytosol. Pyruvate carboxylase (EC 6.4.1.1), encoded by NZ_CP022413_2_1247 or NZ_CP022413_2_1249.
Subsystem: TCA cycle

- ATP + Bicarbonate + Propanoyl-CoA -> ADP + H+ + (S)-Methylmalonyl-CoA + Phosphate in the cytosol. Propionyl-CoA carboxylase (EC 6.4.1.3), encoded by NZ_CP022413_2_1245 or NZ_CP022413_2_1247.
Subsystem: Propanoate metabolism

- ATP + Diphosphate -> ADP + Inorganic triphosphate in the cytosol. Polyphosphate kinase, encoded by NZ_CP022413_2_2318.
- ATP + Phosphate -> ADP + Diphosphate in the cytosol. Polyphosphate kinase, encoded by NZ_CP022413_2_2318.
Subsystem: Respiration

- ATP + 2-(Formamido)-N1-(5-phospho-D-ribosyl)acetamidine -> ADP + 5-amino-1-(5-phospho-D-ribosyl)imidazole + H+ + Phosphate in the cytosol. Phosphoribosylaminoimidazole synthetase (EC 6.3.3.1), encoded by NZ_CP022413_2_2332.
Subsystem: Nucleotides and nucleic acids

- O2 + Pyridoxine -> Hydrogen peroxide + Pyridoxal in the cytosol. Pyridoxine oxidase (EC 1.4.3.5), encoded by NZ_CP022413_2_1438.
Subsystem: Vitamin B6 metabolism

- H2O + Raffinose -> D-Fructose + Melibiose in the cytosol. Raffinose hydrolyzing enzyme (EC 3.2.1.26), encoded by NZ_CP022413_2_1508 or NZ_CP022413_2_2921 or NZ_CP022413_2_474.
Subsystem: Raffinose Metabolism

- H2O + Raffinose -> D-Fructose + Melibiose in the periplasm. Raffinose hydrolase (EC 3.2.1.26), encoded by NZ_CP022413_2_1508 or NZ_CP022413_2_474.
Subsystem: Alternate Carbon source

- H+ [extracellular space] + Ribitol [extracellular space] -> H+ [cytosol] + Ribitol [cytosol]. Ribitol transport in via proton symporter, no gene assigned.
- Nicotinamide adenine dinucleotide + Ribitol <-> H+ + Nicotinamide adenine dinucleotide - reduced + D-Ribulose in the cytosol. Ribitol dehydrogenase (EC 1.1.1.56), no gene assigned.
Subsystem: Pentose and glucuronate interconversions

- H+ [extracellular space] + D-Sorbitol [extracellular space] -> H+ [cytosol] + D-Sorbitol [cytosol]. D sorbitol transport in via proton symport, encoded by NZ_CP022413_2_2440.
Subsystem: Secondary transporters

- Pyruvate + L-Serine <-> L-Alanine + Hydroxypyruvate in the cytosol. Serine-pyruvate aminotransferase (EC 2.6.1.51), no gene assigned.
Subsystem: Alanine, aspartate and glutamate metabolism

- ATP [cytosol] + H2O [cytosol] + Succinate [extracellular space] -> ADP [cytosol] + H+ [cytosol] + Phosphate [cytosol] + Succinate [cytosol]. Succinate transport via ABC system, encoded by NZ_CP022413_2_2106.
Subsystem: SUCC transport

- Hydrogen peroxide + Reduced thioredoxin -> 2 H2O + Oxidized thioredoxin in the cytosol. Hydrogen peroxide reductase (thioredoxin) (EC 1.11.1.16), encoded by NZ_CP022413_2_2430 or (NZ_CP022413_2_1161 and NZ_CP022413_2_2430).
Subsystem: Cofactor and Prosthetic Group Metabolism